Gut microbiome atlas model msp_0164: Pentose and glucuronate interconversions
Organism: [Ruminococcus] sp. 2789STDY5608794 & sp. 2789STDY5834890 / Firmicutes bacterium CAG:56 (metagenomic species pangenome msp_0164)
21 reactions.
The model file names no subsystems; reactions are grouped by the subsystem or pathway that their identifiers have in BiGG, VMH, KEGG or MetaCyc, so a group may be only a fragment of its pathway.

- H2O + NADP + 2,5-Dioxopentanoate → NADPH + 2-Oxoglutarate + 2 H+ in the cytosol. 2,5-dioxopentanoate:NADP+ 5-oxidoreductase (EC 1.2.1.26), no gene assigned.
- H2O + 2 NAD + UDP-glucose → 2 NADH + 3 H+ + UDPglucuronate in the cytosol. UDPglucose:NAD+ oxidoreductase (EC 1.1.1.22), no gene assigned.
- NADP + Xylose ⇌ NADPH + H+ + D-Xylonolactone in the cytosol. D-xylose:NADP+ 1-oxidoreductase (EC 1.1.1.179), no gene assigned.
- NADP + Ribitol 5-phosphate ⇌ NADPH + H+ + D-Ribulose5-phosphate in the cytosol. D-Ribitol-5-phosphate:NADP+ 2-oxidoreductase (EC 1.1.1.137), no gene assigned.
- ATP + D-Ribulose → ADP + D-Ribulose5-phosphate in the cytosol. ATP:D-ribulose 5-phosphotransferase (EC 2.7.1.16, 2.7.1.47), no gene assigned.
- D-Altronate → H2O + 2-keto-3-deoxygluconate in the cytosol. D-Altronate hydro-lyase (EC 4.2.1.7), no gene assigned.
- ATP + D-Lyxulose → ADP + D-Xylulose5-phosphate in the cytosol. ATP:D-xylulose 5-phosphotransferase (EC 2.7.1.17), no gene assigned.
- ATP + L-Lyxulose → ADP + L-Xylulose 5-phosphate in the cytosol. ATP:L-xylulose 5-phosphotransferase (EC 2.7.1.53), no gene assigned.
- ATP + L-Lyxulose ⇌ ADP + L-Xylulose 1-phosphate in the cytosol. ATP:L-rhamnulose 1-phosphotransferase (EC 2.7.1.5), no gene assigned.
- ATP + L-Ribulose → ADP + L-ribulose-5-phosphate in the cytosol. ATP:L-ribulose 5-phosphotransferase (EC 2.7.1.16), no gene assigned.
- NAD + D-Mannonate ⇌ NADH + H+ + D-Fructuronate in the cytosol. D-Mannonate:NAD+ 5-oxidoreductase (EC 1.1.1.57), no gene assigned.
- Glucuronate ⇌ D-Fructuronate in the cytosol. D-Glucuronate ketol-isomerase (EC 5.3.1.12), no gene assigned.
- CTP + Ribitol 5-phosphate ⇌ PPi + CDP-ribitol in the cytosol. CTP:D-ribitol-5-phosphate cytidylyltransferase (EC 2.7.7.40), no gene assigned.
- 4-(4-Deoxy-alpha-D-gluc-4-enuronosyl)-D-galacturonate → 2 5-Dehydro-4-deoxy-D-glucuronate in the cytosol. 4-(4-Deoxy-alpha-D-gluc-4-enuronosyl)-D-galacturonate lyase (EC 4.2.2.6), no gene assigned.
- 5-Dehydro-4-deoxy-D-glucuronate ⇌ 2,5-Diketo-3-deoxy-D-gluconate in the cytosol. 5-Dehydro-4-deoxy-D-glucuronate ketol-isomerase (EC 5.3.1.17), no gene assigned.
- NADH + H+ + 2,5-Diketo-3-deoxy-D-gluconate → NAD + 2-keto-3-deoxygluconate in the cytosol. 2-Dehydro-3-deoxy-D-gluconate:NAD+ 5-oxidoreductase (EC 1.1.1.125, 1.1.1.127), no gene assigned.
- D-Mannonate → H2O + 2-keto-3-deoxygluconate in the cytosol. D-mannonate hydro-lyase (EC 4.2.1.8), no gene assigned.
- ATP + 3-Dehydro-L-gulonate → ADP + 3-keto-L-gulonate-6-phosphate in the cytosol. ATP:3-dehydro-L-gulonate 6-phosphotransferase (EC 2.7.1.53), no gene assigned.
- H2O + Digalacturonate → 2 D-Galacturonate in the cytosol. rxn05122 (EC 3.2.1.67), no gene assigned.
- D-Galacturonate ⇌ D-Tagaturonate in the cytosol. D-Galacturonate ketol-isomerase (EC 5.3.1.12), no gene assigned.
- H2O + Glucuronide → Alcohol + Glucuronate in the cytosol. beta-D-Glucuronoside glucuronosohydrolase (EC 3.2.1.31), no gene assigned.